AGORA2 Parabacteroides distasonis CL03T12C09: Tyrosine metabolism
Organism: Parabacteroides distasonis CL03T12C09
12 reactions and 51 genes.
Reactions are grouped by the subsystem they have in other AGORA2 strains.

1. 3, 4-Dihydroxyphenylethyleneglycol:NAD+ Oxidoreductase, EC 1.1.1.1
   3,4-Dihydroxymandelaldehyde + H+ + NADH <=> 3,4-Dihydroxyphenylethyleneglycol + NAD+  (cytoplasm)
   Genes: WP_005857849.1
   Rhea 31150; KEGG R04880; MetaNetX MNXR94833

2. 2-hydroxyhepta-2,4-diene-1,7-dioate isomerase, EC 4.1.1.68
   2-Hydroxyhepta-2-4-dienedioate <=> 2-Oxohept-3-ene-1,7-dioate  (cytoplasm)
   Genes: FQN59_RS05500
   MetaNetX MNXR85184

3. Arogenate dehydrogenase (NAD+), EC 1.3.1.43
   L-Arogenate + NAD+ <=> CO2 + NADH + L-tyrosine  (cytoplasm)
   Genes: 999416.3.1285_24.peg
   MetaNetX MNXR7251

4. Tyrosine Transaminase, EC 2.6.1.1, 2.6.1.5, 2.6.1.57, 2.6.1.9
   2-Oxoglutarate + L-tyrosine <=> 3-(4-hydroxyphenyl)pyruvate + L-glutamate  (cytoplasm)
   Genes: 999416.3.1224_21.peg or 999416.3.1287_16_21.peg or 999416.3.1287_16_21.peg or 999416.3.1705_20.peg or 999416.3.2982_21.peg or 999416.3.393_21.peg
   KEGG R00734; MetaNetX MNXR105000

5. 4-Hydroxyphenylpyruvate:Oxygen Oxidoreductase, EC 1.13.11.27
   3-(4-hydroxyphenyl)pyruvate + O2 => CO2 + homogentisate  (cytoplasm)
   Genes: HMPREF1075_RS18045 or HMPREF1075_RS18045
   Rhea 16192; KEGG R02521; MetaNetX MNXR94843

6. indolepyruvate ferredoxin oxidoreductase (hydroxyphenylpyvurate), EC 1.2.7.8
   3-(4-hydroxyphenyl)pyruvate + CoA + Oxidized ferredoxin + H+ <=> CO2 + Reduced ferredoxin + 4-Hydroxyphenylacetyl-CoA  (cytoplasm)

7. phenylacetate-CoA ligase (hydroxyphenylacetate), EC 6.2.1.-
   4-hydroxyphenylacetate + ATP + CoA <=> AMP + 4-Hydroxyphenylacetyl-CoA + Diphosphate  (cytoplasm)

8. 3-Maleylpyruvate cis-trans-isomerase
   Maleylpyruvate <=> 3-Fumarylpyruvate  (cytoplasm)
   Genes: WP_005860958.1 or WP_005853940.1 or FQN59_RS14480 or WP_008778716.1 or FQN59_RS02900 or bamJ or WP_005858210.1

9. prephenate dehydrogenase, EC 1.3.1.12
   NAD+ + Prephenate => 3-(4-hydroxyphenyl)pyruvate + CO2 + NADH  (cytoplasm)
   Genes: 999416.3.1285_24.peg
   MetaNetX MNXR4402

10. PrephenateNADP+ oxidoreductase(decarboxylating), EC 1.3.1.13
   NADP+ + Prephenate => 3-(4-hydroxyphenyl)pyruvate + CO2 + NADPH  (cytoplasm)
   Genes: HMPREF1075_RS06320
   MetaNetX MNXR4403

11. ATP:[protein]-L-tyrosine O-phosphotransferase (receptor-type)
   ATP + H+ + Protein tyrosine <=> Protein Tyrosine Phosphate + ADP  (cytoplasm)
   Genes: WP_005860856.1 or WP_005854993.1 or WP_005860921.1 or WP_036628621.1 or WP_005855102.1 or WP_005859503.1 or WP_005861225.1 or WP_005854599.1 or WP_005859271.1 or WP_005857611.1 or WP_005854033.1 or WP_005855704.1 or WP_005859524.1 or WP_005855572.1 or WP_005858481.1 or WP_005857731.1 or WP_005857968.1 or WP_005857660.1 or WP_005855323.1 or WP_005854597.1 or WP_005856956.1 or WP_005859758.1 or WP_005859125.1 or WP_005857145.1 or WP_005859790.1 or WP_005860551.1 or WP_005861262.1 or FQN59_RS00365 or WP_005856004.1 or WP_005855875.1 or WP_005860707.1 or WP_005860994.1 or WP_005859273.1

12. Catechol O-Methyltransferase, EC 2.1.1.6
   S-Adenosyl-L-methionine + Tyramine => N-methyltyraminium + S-Adenosyl-L-homocysteine + H+  (cytoplasm)
   Genes: HMPREF1075_RS07885
   MetaNetX MNXR7608